Pathway: Metabolic pathways - Aminithiophilus ramosus (part 1 of 5)
KEGG pathway aram01100
Organism: Aminithiophilus ramosus (Prokaryotes > Bacteria > Synergistota > Aminithiophilus)
The steps and any description are KEGG's general ones. This genome's genes are matched to them by orthology.
Class: Pathway map

## Fatty acid biosynthesis, elongation (module M00083, complete in this genome)
1. Acetyl-[acyl-carrier protein] + Malonyl-[acyl-carrier protein] <=> Acetoacetyl-[acp]. Acetyl-[acyl-carrier protein] + Malonyl-[acyl-carrier protein] <=> Acetoacetyl-[acp] + CO2 + Acyl-carrier protein (R04355, EC 2.3.1.179). Catalysed by 3-oxoacyl-[acyl-carrier-protein] synthase II: fabF (KAR29_03095).
2. Acetoacetyl-[acp] <=> (3R)-3-Hydroxybutanoyl-[acyl-carrier protein]. (3R)-3-Hydroxybutanoyl-[acyl-carrier protein] + NADP+ <=> Acetoacetyl-[acp] + NADPH + H+ (R04533, EC 1.1.1.100). Catalysed by 3-oxoacyl-[acyl-carrier protein] reductase: fabG (KAR29_03105).
3. (3R)-3-Hydroxybutanoyl-[acyl-carrier protein] <=> But-2-enoyl-[acyl-carrier protein]. (3R)-3-Hydroxybutanoyl-[acyl-carrier protein] <=> But-2-enoyl-[acyl-carrier protein] + H2O (R04428, EC 4.2.1.59). Catalysed by 3-hydroxyacyl-[acyl-carrier-protein] dehydratase: fabZ (KAR29_09680).
4. But-2-enoyl-[acyl-carrier protein] <=> Butyryl-[acp]. Butyryl-[acp] + NAD+ <=> But-2-enoyl-[acyl-carrier protein] + NADH + H+ (R04429, EC 1.3.1.9). Catalysed by enoyl-[acyl-carrier protein] reductase II: fabK (KAR29_03115).
5. Butyryl-[acp] + Malonyl-[acyl-carrier protein] <=> 3-Oxohexanoyl-[acp]. Butyryl-[acp] + Malonyl-[acyl-carrier protein] <=> 3-Oxohexanoyl-[acp] + CO2 + Acyl-carrier protein (R04952, EC 2.3.1.179). Catalysed by 3-oxoacyl-[acyl-carrier-protein] synthase II: fabF.
6. 3-Oxohexanoyl-[acp] <=> (3R)-3-Hydroxyhexanoyl-[acyl-carrier protein]. (3R)-3-Hydroxyhexanoyl-[acyl-carrier protein] + NADP+ <=> 3-Oxohexanoyl-[acp] + NADPH + H+ (R04953, EC 1.1.1.100). Catalysed by 3-oxoacyl-[acyl-carrier protein] reductase: fabG.
7. (3R)-3-Hydroxyhexanoyl-[acyl-carrier protein] <=> trans-Hex-2-enoyl-[acp]. (3R)-3-Hydroxyhexanoyl-[acyl-carrier protein] <=> trans-Hex-2-enoyl-[acp] + H2O (R04954, EC 4.2.1.59). Catalysed by 3-hydroxyacyl-[acyl-carrier-protein] dehydratase: fabZ.
8. trans-Hex-2-enoyl-[acp] <=> Hexanoyl-[acp]. Hexanoyl-[acp] + NAD+ <=> trans-Hex-2-enoyl-[acp] + NADH + H+ (R04955, EC 1.3.1.9). Catalysed by enoyl-[acyl-carrier protein] reductase II: fabK.
9. Hexanoyl-[acp] + Malonyl-[acyl-carrier protein] <=> 3-Oxooctanoyl-[acp]. Hexanoyl-[acp] + Malonyl-[acyl-carrier protein] <=> 3-Oxooctanoyl-[acp] + CO2 + Acyl-carrier protein (R04957, EC 2.3.1.179). Catalysed by 3-oxoacyl-[acyl-carrier-protein] synthase II: fabF.
10. 3-Oxooctanoyl-[acp] <=> (3R)-3-Hydroxyoctanoyl-[acyl-carrier protein]. (3R)-3-Hydroxyoctanoyl-[acyl-carrier protein] + NADP+ <=> 3-Oxooctanoyl-[acp] + NADPH + H+ (R04536, EC 1.1.1.100). Catalysed by 3-oxoacyl-[acyl-carrier protein] reductase: fabG.
11. (3R)-3-Hydroxyoctanoyl-[acyl-carrier protein] <=> trans-Oct-2-enoyl-[acp]. (3R)-3-Hydroxyoctanoyl-[acyl-carrier protein] <=> trans-Oct-2-enoyl-[acp] + H2O (R04537, EC 4.2.1.59). Catalysed by 3-hydroxyacyl-[acyl-carrier-protein] dehydratase: fabZ.
12. trans-Oct-2-enoyl-[acp] <=> Octanoyl-[acp]. Octanoyl-[acp] + NAD+ <=> trans-Oct-2-enoyl-[acp] + NADH + H+ (R04958, EC 1.3.1.9). Catalysed by enoyl-[acyl-carrier protein] reductase II: fabK.
13. Octanoyl-[acp] + Malonyl-[acyl-carrier protein] <=> 3-Oxodecanoyl-[acp]. Octanoyl-[acp] + Malonyl-[acyl-carrier protein] <=> 3-Oxodecanoyl-[acp] + CO2 + Acyl-carrier protein (R04960, EC 2.3.1.179). Catalysed by 3-oxoacyl-[acyl-carrier-protein] synthase II: fabF.
14. 3-Oxodecanoyl-[acp] <=> (3R)-3-Hydroxydecanoyl-[acyl-carrier protein]. (3R)-3-Hydroxydecanoyl-[acyl-carrier protein] + NADP+ <=> 3-Oxodecanoyl-[acp] + NADPH (R04534, EC 1.1.1.100). Catalysed by 3-oxoacyl-[acyl-carrier protein] reductase: fabG.
15. (3R)-3-Hydroxydecanoyl-[acyl-carrier protein] <=> trans-Dec-2-enoyl-[acp]. (3R)-3-Hydroxydecanoyl-[acyl-carrier protein] <=> trans-Dec-2-enoyl-[acp] + H2O (R04535, EC 4.2.1.59). Catalysed by 3-hydroxyacyl-[acyl-carrier-protein] dehydratase: fabZ.
16. trans-Dec-2-enoyl-[acp] <=> Decanoyl-[acp]. Decanoyl-[acp] + NAD+ <=> trans-Dec-2-enoyl-[acp] + NADH + H+ (R04961, EC 1.3.1.9). Catalysed by enoyl-[acyl-carrier protein] reductase II: fabK.
17. Decanoyl-[acp] + Malonyl-[acyl-carrier protein] <=> 3-Oxododecanoyl-[acp]. Decanoyl-[acp] + Malonyl-[acyl-carrier protein] <=> 3-Oxododecanoyl-[acp] + CO2 + Acyl-carrier protein (R04963, EC 2.3.1.179). Catalysed by 3-oxoacyl-[acyl-carrier-protein] synthase II: fabF.
18. 3-Oxododecanoyl-[acp] <=> (3R)-3-Hydroxydodecanoyl-[acyl-carrier protein]. (3R)-3-Hydroxydodecanoyl-[acyl-carrier protein] + NADP+ <=> 3-Oxododecanoyl-[acp] + NADPH + H+ (R04964, EC 1.1.1.100). Catalysed by 3-oxoacyl-[acyl-carrier protein] reductase: fabG.
19. (3R)-3-Hydroxydodecanoyl-[acyl-carrier protein] <=> trans-Dodec-2-enoyl-[acp]. (3R)-3-Hydroxydodecanoyl-[acyl-carrier protein] <=> trans-Dodec-2-enoyl-[acp] + H2O (R04965, EC 4.2.1.59). Catalysed by 3-hydroxyacyl-[acyl-carrier-protein] dehydratase: fabZ.
20. trans-Dodec-2-enoyl-[acp] <=> Dodecanoyl-[acyl-carrier protein]. Dodecanoyl-[acyl-carrier protein] + NAD+ <=> trans-Dodec-2-enoyl-[acp] + NADH + H+ (R04724, EC 1.3.1.9). Catalysed by enoyl-[acyl-carrier protein] reductase II: fabK.
21. Dodecanoyl-[acyl-carrier protein] + Malonyl-[acyl-carrier protein] <=> 3-Oxotetradecanoyl-[acp]. Dodecanoyl-[acyl-carrier protein] + Malonyl-[acyl-carrier protein] <=> 3-Oxotetradecanoyl-[acp] + CO2 + Acyl-carrier protein (R04726, EC 2.3.1.179). Catalysed by 3-oxoacyl-[acyl-carrier-protein] synthase II: fabF.
22. 3-Oxotetradecanoyl-[acp] <=> (3R)-3-Hydroxytetradecanoyl-[acyl-carrier protein]. (3R)-3-Hydroxytetradecanoyl-[acyl-carrier protein] + NADP+ <=> 3-Oxotetradecanoyl-[acp] + NADPH + H+ (R04566, EC 1.1.1.100). Catalysed by 3-oxoacyl-[acyl-carrier protein] reductase: fabG.
23. (3R)-3-Hydroxytetradecanoyl-[acyl-carrier protein] <=> trans-Tetradec-2-enoyl-[acp]. (3R)-3-Hydroxytetradecanoyl-[acyl-carrier protein] <=> trans-Tetradec-2-enoyl-[acp] + H2O (R04568, EC 4.2.1.59). Catalysed by 3-hydroxyacyl-[acyl-carrier-protein] dehydratase: fabZ.
24. trans-Tetradec-2-enoyl-[acp] <=> Tetradecanoyl-[acp]. Tetradecanoyl-[acp] + NAD+ <=> trans-Tetradec-2-enoyl-[acp] + NADH + H+ (R04966, EC 1.3.1.9). Catalysed by enoyl-[acyl-carrier protein] reductase II: fabK.
25. Tetradecanoyl-[acp] + Malonyl-[acyl-carrier protein] <=> 3-Oxohexadecanoyl-[acp]. Tetradecanoyl-[acp] + Malonyl-[acyl-carrier protein] <=> 3-Oxohexadecanoyl-[acp] + CO2 + Acyl-carrier protein (R04968, EC 2.3.1.179). Catalysed by 3-oxoacyl-[acyl-carrier-protein] synthase II: fabF.
26. 3-Oxohexadecanoyl-[acp] <=> (3R)-3-Hydroxypalmitoyl-[acyl-carrier protein]. (3R)-3-Hydroxypalmitoyl-[acyl-carrier protein] + NADP+ <=> 3-Oxohexadecanoyl-[acp] + NADPH + H+ (R04543, EC 1.1.1.100). Catalysed by 3-oxoacyl-[acyl-carrier protein] reductase: fabG.
27. (3R)-3-Hydroxypalmitoyl-[acyl-carrier protein] <=> trans-Hexadec-2-enoyl-[acp]. (3R)-3-Hydroxypalmitoyl-[acyl-carrier protein] <=> trans-Hexadec-2-enoyl-[acp] + H2O (R04544, EC 4.2.1.59). Catalysed by 3-hydroxyacyl-[acyl-carrier-protein] dehydratase: fabZ.
28. trans-Hexadec-2-enoyl-[acp] <=> Hexadecanoyl-[acp]. Hexadecanoyl-[acp] + NAD+ <=> trans-Hexadec-2-enoyl-[acp] + NADH + H+ (R04969, EC 1.3.1.9). Catalysed by enoyl-[acyl-carrier protein] reductase II: fabK.

## Valine/isoleucine biosynthesis, pyruvate => valine / 2-oxobutanoate => isoleucine (module M00019, complete in this genome)
1. Pyruvate <=> (S)-2-Acetolactate. (S)-2-Acetolactate + CO2 <=> 2 Pyruvate (R00226, EC 2.2.1.6). Catalysed by acetolactate synthase I/II/III large subunit: ilvB (KAR29_00110), KAR29_06055, KAR29_12450, KAR29_13765; acetolactate synthase I/III small subunit: ilvN (KAR29_00095).
2. (S)-2-Acetolactate <=> 3-Hydroxy-3-methyl-2-oxobutanoic acid (R05071, EC 1.1.1.86). Catalysed by ketol-acid reductoisomerase: ilvC (KAR29_00100).
3. 3-Hydroxy-3-methyl-2-oxobutanoic acid => (R)-2,3-Dihydroxy-3-methylbutanoate. (R)-2,3-Dihydroxy-3-methylbutanoate + NADP+ <=> 3-Hydroxy-3-methyl-2-oxobutanoic acid + NADPH + H+ (R04440, EC 1.1.1.86). Catalysed by ketol-acid reductoisomerase: ilvC.
- Alternative to steps 2-3: (S)-2-Acetolactate => (R)-2,3-Dihydroxy-3-methylbutanoate. (R)-2,3-Dihydroxy-3-methylbutanoate + NADP+ <=> (S)-2-Acetolactate + NADPH + H+ (R04439, EC 1.1.1.86). Catalysed by ketol-acid reductoisomerase: ilvC.
4. (R)-2,3-Dihydroxy-3-methylbutanoate <=> 3-Methyl-2-oxobutanoic acid. (R)-2,3-Dihydroxy-3-methylbutanoate <=> 3-Methyl-2-oxobutanoic acid + H2O (R04441, EC 4.2.1.9). Catalysed by dihydroxy-acid dehydratase: ilvD (KAR29_12845).
5. 3-Methyl-2-oxobutanoic acid <=> L-Valine. L-Valine + 2-Oxoglutarate <=> 3-Methyl-2-oxobutanoic acid + L-Glutamate (R01214, EC 2.6.1.42). Catalysed by branched-chain amino acid aminotransferase: KAR29_01835, KAR29_03830.
6. New starting compound: 2-Oxobutanoate <=> (S)-2-Aceto-2-hydroxybutanoate. Pyruvate + 2-Oxobutanoate <=> (S)-2-Aceto-2-hydroxybutanoate + CO2 (R08648, EC 2.2.1.6). Catalysed by acetolactate synthase I/II/III large subunit: ilvB, KAR29_06055, KAR29_12450, KAR29_13765; acetolactate synthase I/III small subunit: ilvN.
7. (S)-2-Aceto-2-hydroxybutanoate <=> (R)-3-Hydroxy-3-methyl-2-oxopentanoate (R05069, EC 1.1.1.86). Catalysed by ketol-acid reductoisomerase: ilvC.
8. (R)-3-Hydroxy-3-methyl-2-oxopentanoate => (R)-2,3-Dihydroxy-3-methylpentanoate. (R)-2,3-Dihydroxy-3-methylpentanoate + NADP+ <=> (R)-3-Hydroxy-3-methyl-2-oxopentanoate + NADPH + H+ (R05068, EC 1.1.1.86). Catalysed by ketol-acid reductoisomerase: ilvC.
9. (R)-2,3-Dihydroxy-3-methylpentanoate <=> (S)-3-Methyl-2-oxopentanoic acid. (R)-2,3-Dihydroxy-3-methylpentanoate <=> (S)-3-Methyl-2-oxopentanoic acid + H2O (R05070, EC 4.2.1.9). Catalysed by dihydroxy-acid dehydratase: ilvD.
10. (S)-3-Methyl-2-oxopentanoic acid <=> L-Isoleucine. L-Isoleucine + 2-Oxoglutarate <=> (S)-3-Methyl-2-oxopentanoic acid + L-Glutamate (R02199, EC 2.6.1.42). Catalysed by branched-chain amino acid aminotransferase: KAR29_01835, KAR29_03830.

## Glycolysis (Embden-Meyerhof pathway), glucose => pyruvate (module M00001, complete in this genome)
1. alpha-D-Glucose <=> alpha-D-Glucose 6-phosphate. ATP + alpha-D-Glucose <=> ADP + alpha-D-Glucose 6-phosphate (R01786, EC 2.7.1.2). Catalysed by glucokinase: KAR29_00075.
2. alpha-D-Glucose 6-phosphate <=> D-Fructose 6-phosphate (R13199, EC 5.3.1.9). Catalysed by glucose-6-phosphate isomerase: KAR29_08350.
3. D-Fructose 6-phosphate <=> D-Fructose 1,6-bisphosphate. ATP + D-Fructose 6-phosphate <=> ADP + D-Fructose 1,6-bisphosphate (R00756, EC 2.7.1.11). Catalysed by 6-phosphofructokinase 1: pfkA (KAR29_09535).
4. D-Fructose 1,6-bisphosphate <=> Glycerone phosphate + D-Glyceraldehyde 3-phosphate (R01068, EC 4.1.2.13). Catalysed by fructose-bisphosphate aldolase, class II: KAR29_05170; fructose-bisphosphate aldolase, class I: KAR29_08415.
5. Glycerone phosphate <=> D-Glyceraldehyde 3-phosphate. D-Glyceraldehyde 3-phosphate <=> Glycerone phosphate (R01015, EC 5.3.1.1). Catalysed by triosephosphate isomerase (TIM): KAR29_06795.
6. D-Glyceraldehyde 3-phosphate <=> 3-Phospho-D-glyceroyl phosphate. D-Glyceraldehyde 3-phosphate + Orthophosphate + NAD+ <=> 3-Phospho-D-glyceroyl phosphate + NADH + H+ (R01061, EC 1.2.1.12). Catalysed by glyceraldehyde 3-phosphate dehydrogenase (phosphorylating): gap (KAR29_06785).
7. 3-Phospho-D-glyceroyl phosphate <=> 3-Phospho-D-glycerate. ATP + 3-Phospho-D-glycerate <=> ADP + 3-Phospho-D-glyceroyl phosphate (R01512, EC 2.7.2.3). Catalysed by phosphoglycerate kinase: KAR29_06790.
8. 3-Phospho-D-glycerate <=> 2-Phospho-D-glycerate. 2-Phospho-D-glycerate <=> 3-Phospho-D-glycerate (R01518, EC 5.4.2.11, 5.4.2.12). Catalysed by 2,3-bisphosphoglycerate-dependent phosphoglycerate mutase: gpmA (KAR29_13520); 2,3-bisphosphoglycerate-independent phosphoglycerate mutase: KAR29_06240.
9. 2-Phospho-D-glycerate <=> Phosphoenolpyruvate. 2-Phospho-D-glycerate <=> Phosphoenolpyruvate + H2O (R00658, EC 4.2.1.11). Catalysed by enolase 1/2/3: eno (KAR29_09340), eno (KAR29_13680).
10. Phosphoenolpyruvate <=> Pyruvate. ATP + Pyruvate <=> ADP + Phosphoenolpyruvate (R00200, EC 2.7.1.40). Catalysed by pyruvate kinase: pyk (KAR29_07795).

## Gluconeogenesis, oxaloacetate => fructose-6P (module M00003, complete in this genome)
1. Oxaloacetate <=> Phosphoenolpyruvate. ATP + Oxaloacetate <=> ADP + Phosphoenolpyruvate + CO2 (R00341, EC 4.1.1.49). Catalysed by phosphoenolpyruvate carboxykinase (ATP): KAR29_00400.
2. Phosphoenolpyruvate <=> 2-Phospho-D-glycerate. Reaction R00658 (eno), as in step 9 of module M00001.
3. 2-Phospho-D-glycerate <=> 3-Phospho-D-glycerate. Reaction R01518 (gpmA, KAR29_06240), as in step 8 of module M00001.
4. 3-Phospho-D-glycerate <=> 3-Phospho-D-glyceroyl phosphate. Reaction R01512 (KAR29_06790), as in step 7 of module M00001.
5. 3-Phospho-D-glyceroyl phosphate <=> D-Glyceraldehyde 3-phosphate. Reaction R01061 (gap), as in step 6 of module M00001.
6. D-Glyceraldehyde 3-phosphate <=> Glycerone phosphate. Reaction R01015 (KAR29_06795), as in step 5 of module M00001.
7. Glycerone phosphate + D-Glyceraldehyde 3-phosphate <=> D-Fructose 1,6-bisphosphate. Reaction R01068 (KAR29_05170, KAR29_08415), as in step 4 of module M00001.
8. D-Fructose 1,6-bisphosphate <=> D-Fructose 6-phosphate. D-Fructose 1,6-bisphosphate + H2O <=> D-Fructose 6-phosphate + Orthophosphate (R00762, EC 3.1.3.11). Catalysed by fructose-1,6-bisphosphatase II: glpX (KAR29_02960).

## UDP-MurNAc biosynthesis, Fru-6P => UDP-MurNAc (module M00995, complete in this genome)
1. D-Fructose 6-phosphate <=> D-Glucosamine 6-phosphate. L-Glutamine + D-Fructose 6-phosphate <=> L-Glutamate + D-Glucosamine 6-phosphate (R00768, EC 2.6.1.16). Catalysed by glutamine---fructose-6-phosphate transaminase (isomerizing): glmS (KAR29_07755).
2. D-Glucosamine 6-phosphate <=> alpha-D-Glucosamine 1-phosphate. alpha-D-Glucosamine 1-phosphate <=> D-Glucosamine 6-phosphate (R02060, EC 5.4.2.10). Catalysed by phosphoglucosamine mutase: glmM (KAR29_07765).
3. alpha-D-Glucosamine 1-phosphate <=> N-Acetyl-alpha-D-glucosamine 1-phosphate. Acetyl-CoA + alpha-D-Glucosamine 1-phosphate <=> CoA + N-Acetyl-alpha-D-glucosamine 1-phosphate (R05332, EC 2.3.1.157). Catalysed by bifunctional UDP-N-acetylglucosamine pyrophosphorylase / glucosamine-1-phosphate N-acetyltransferase: glmU (KAR29_07730).
4. N-Acetyl-alpha-D-glucosamine 1-phosphate <=> UDP-N-acetyl-alpha-D-glucosamine. UTP + N-Acetyl-alpha-D-glucosamine 1-phosphate <=> Diphosphate + UDP-N-acetyl-alpha-D-glucosamine (R00416, EC 2.7.7.23). Catalysed by bifunctional UDP-N-acetylglucosamine pyrophosphorylase / glucosamine-1-phosphate N-acetyltransferase: glmU.
5. UDP-N-acetyl-alpha-D-glucosamine <=> UDP-N-acetyl-3-(1-carboxyvinyl)-D-glucosamine. Phosphoenolpyruvate + UDP-N-acetyl-alpha-D-glucosamine <=> UDP-N-acetyl-3-(1-carboxyvinyl)-D-glucosamine + Orthophosphate (R00660, EC 2.5.1.7). Catalysed by UDP-N-acetylglucosamine 1-carboxyvinyltransferase: murA (KAR29_07010).
6. UDP-N-acetyl-3-(1-carboxyvinyl)-D-glucosamine <=> UDP-N-acetylmuramate. UDP-N-acetylmuramate + NAD+ <=> UDP-N-acetyl-3-(1-carboxyvinyl)-D-glucosamine + NADH + H+ (R03191, EC 1.3.1.98). Catalysed by UDP-N-acetylmuramate dehydrogenase: murB (KAR29_06715). Alternatively: UDP-N-acetylmuramate + NADP+ <=> UDP-N-acetyl-3-(1-carboxyvinyl)-D-glucosamine + NADPH + H+ (R03192, EC 1.3.1.98). Catalysed by UDP-N-acetylmuramate dehydrogenase: murB.

## Tryptophan biosynthesis, chorismate => tryptophan (module M00023, complete in this genome)
1. Chorismate <=> Anthranilate. Chorismate + Ammonia <=> Anthranilate + Pyruvate + H2O (R00985, EC 4.1.3.27). Catalysed by anthranilate synthase component I: KAR29_10760; anthranilate synthase component II: KAR29_10755. Alternatively: Chorismate + L-Glutamine <=> Anthranilate + Pyruvate + L-Glutamate (R00986, EC 4.1.3.27). Catalysed by anthranilate synthase component I: KAR29_10760; anthranilate synthase component II: KAR29_10755.
2. Anthranilate <=> N-(5-Phospho-D-ribosyl)anthranilate. N-(5-Phospho-D-ribosyl)anthranilate + Diphosphate <=> Anthranilate + 5-Phospho-alpha-D-ribose 1-diphosphate (R01073, EC 2.4.2.18). Catalysed by anthranilate phosphoribosyltransferase: trpD (KAR29_10750).
3. N-(5-Phospho-D-ribosyl)anthranilate <=> 1-(2-Carboxyphenylamino)-1-deoxy-D-ribulose 5-phosphate (R03509, EC 5.3.1.24). Catalysed by phosphoribosylanthranilate isomerase: KAR29_10740.
4. 1-(2-Carboxyphenylamino)-1-deoxy-D-ribulose 5-phosphate <=> Indoleglycerol phosphate. 1-(2-Carboxyphenylamino)-1-deoxy-D-ribulose 5-phosphate <=> Indoleglycerol phosphate + CO2 + H2O (R03508, EC 4.1.1.48). Catalysed by indole-3-glycerol phosphate synthase: trpC (KAR29_10745).
5. Indoleglycerol phosphate <=> L-Tryptophan. L-Serine + Indoleglycerol phosphate <=> L-Tryptophan + D-Glyceraldehyde 3-phosphate + H2O (R02722, EC 4.2.1.20). Catalysed by tryptophan synthase alpha chain: trpA (KAR29_10730); tryptophan synthase beta chain: trpB (KAR29_10735), trpB (KAR29_13715).

## Threonine biosynthesis, aspartate => homoserine => threonine (module M00018, complete in this genome)
1. L-Aspartate <=> 4-Phospho-L-aspartate. ATP + L-Aspartate <=> ADP + 4-Phospho-L-aspartate (R00480, EC 2.7.2.4). Catalysed by aspartate kinase: KAR29_09450.
2. 4-Phospho-L-aspartate <=> L-Aspartate 4-semialdehyde. L-Aspartate 4-semialdehyde + Orthophosphate + NADP+ <=> 4-Phospho-L-aspartate + NADPH + H+ (R02291, EC 1.2.1.11). Catalysed by aspartate-semialdehyde dehydrogenase: KAR29_09445.
3. L-Aspartate 4-semialdehyde <=> L-Homoserine. L-Homoserine + NAD+ <=> L-Aspartate 4-semialdehyde + NADH + H+ (R01773, EC 1.1.1.3). Catalysed by homoserine dehydrogenase: KAR29_01800, KAR29_13065. Alternatively: L-Homoserine + NADP+ <=> L-Aspartate 4-semialdehyde + NADPH + H+ (R01775, EC 1.1.1.3). Catalysed by homoserine dehydrogenase: KAR29_01800, KAR29_13065.
4. L-Homoserine <=> O-Phospho-L-homoserine. ATP + L-Homoserine <=> ADP + O-Phospho-L-homoserine (R01771, EC 2.7.1.39). Catalysed by homoserine kinase: KAR29_09455.
5. O-Phospho-L-homoserine <=> L-Threonine. O-Phospho-L-homoserine + H2O <=> L-Threonine + Orthophosphate (R01466, EC 4.2.3.1). Catalysed by threonine synthase: KAR29_09460.

## Lysine biosynthesis, mediated by LysW, 2-aminoadipate => lysine (module M00031, complete in this genome)
1. L-2-Aminoadipate <=> LysW-gamma-L-alpha-aminoadipate. L-2-Aminoadipate + alpha-Aminoadipate carrier protein LysW + ATP <=> LysW-gamma-L-alpha-aminoadipate + ADP + Orthophosphate (R09775, EC 6.3.2.43). Catalysed by [lysine-biosynthesis-protein LysW]---L-2-aminoadipate ligase: lysX (KAR29_00420).
2. LysW-gamma-L-alpha-aminoadipate <=> LysW-gamma-L-alpha-aminoadipyl 6-phosphate. LysW-gamma-L-alpha-aminoadipate + ATP <=> LysW-gamma-L-alpha-aminoadipyl 6-phosphate + ADP (R09776, EC 2.7.2.17). Catalysed by [amino group carrier protein]-L-2-aminoadipate/L-glutamate 6-kinase: KAR29_00430.
3. LysW-gamma-L-alpha-aminoadipyl 6-phosphate <=> LysW-gamma-L-alpha-aminoadipate 6-semialdehyde. LysW-gamma-L-alpha-aminoadipyl 6-phosphate + NADPH + H+ <=> LysW-gamma-L-alpha-aminoadipate 6-semialdehyde + NADP+ + Orthophosphate (R09777, EC 1.2.1.103). Catalysed by [amino group carrier protein]-6-phospho-L-2-aminoadipate/5-phospho-L-glutamate reductase: argC (KAR29_00425).
4. LysW-gamma-L-alpha-aminoadipate 6-semialdehyde <=> LysW-gamma-L-lysine. LysW-gamma-L-alpha-aminoadipate 6-semialdehyde + L-Glutamate <=> LysW-gamma-L-lysine + 2-Oxoglutarate (R09778, EC 2.6.1.118). Catalysed by [amino-group carrier protein]-gamma-(L-lysyl/L-ornithyl)-L-glutamate aminotransferase: KAR29_00435.
5. LysW-gamma-L-lysine <=> L-Lysine. LysW-gamma-L-lysine + H2O <=> L-Lysine + alpha-Aminoadipate carrier protein LysW (R09779, EC 3.5.1.130). Catalysed by [amino group carrier protein]-lysine/ornithine hydrolase: KAR29_00440.

## Histidine degradation, histidine => N-formiminoglutamate => glutamate (module M00045, complete in this genome)
1. L-Histidine <=> Urocanate. L-Histidine <=> Urocanate + Ammonia (R01168, EC 4.3.1.3). Catalysed by histidine ammonia-lyase: KAR29_05335, hutH (KAR29_06895), KAR29_12115.
2. Urocanate <=> 4-Imidazolone-5-propanoate. 4-Imidazolone-5-propanoate <=> Urocanate + H2O (R02914, EC 4.2.1.49). Catalysed by urocanate hydratase: KAR29_05385.
3. 4-Imidazolone-5-propanoate <=> N-Formimino-L-glutamate. 4-Imidazolone-5-propanoate + H2O <=> N-Formimino-L-glutamate (R02288, EC 3.5.2.7). Catalysed by imidazolonepropionase: KAR29_01650.
4. N-Formimino-L-glutamate <=> N-Formyl-L-glutamate. Reaction R02286. No gene is listed for this step.
5. N-Formyl-L-glutamate <=> L-Glutamate. Reaction R00525. No gene is listed for this step.
- Alternative to steps 4-5: N-Formimino-L-glutamate <=> L-Glutamate. N-Formimino-L-glutamate + H2O <=> L-Glutamate + Formamide (R02285, EC 3.5.3.8). Catalysed by formiminoglutamase: KAR29_04285. Alternatively: 5-Formiminotetrahydrofolate + L-Glutamate <=> Tetrahydrofolate + N-Formimino-L-glutamate (R02287, EC 2.1.2.5). Catalysed by glutamate formiminotransferase / 5-formyltetrahydrofolate cyclo-ligase: ftcD (KAR29_01655).

## Pantothenate biosynthesis, valine/L-aspartate => pantothenate (module M00119, complete in this genome)
1. L-Valine <=> 3-Methyl-2-oxobutanoic acid. Reaction R01214 (KAR29_01835, KAR29_03830), as in step 5 of module M00019.
2. 3-Methyl-2-oxobutanoic acid <=> 2-Dehydropantoate. 5,10-Methylenetetrahydrofolate + 3-Methyl-2-oxobutanoic acid + H2O <=> Tetrahydrofolate + 2-Dehydropantoate (R01226, EC 2.1.2.11). Catalysed by 3-methyl-2-oxobutanoate hydroxymethyltransferase: panB (KAR29_01125).
3. 2-Dehydropantoate <=> (R)-Pantoate. (R)-Pantoate + NADP+ <=> 2-Dehydropantoate + NADPH + H+ (R02472, EC 1.1.1.169). Catalysed by 2-dehydropantoate 2-reductase: KAR29_01120, KAR29_03880.
4. New starting compound: L-Aspartate <=> beta-Alanine. L-Aspartate <=> beta-Alanine + CO2 (R00489, EC 4.1.1.11). Catalysed by aspartate 1-decarboxylase: KAR29_01130.
5. (R)-Pantoate + beta-Alanine <=> Pantothenate. ATP + (R)-Pantoate + beta-Alanine <=> AMP + Diphosphate + Pantothenate (R02473, EC 6.3.2.1). Catalysed by pantoate--beta-alanine ligase: KAR29_01135.

## Coenzyme A biosynthesis, pantothenate => CoA (module M00120, complete in this genome)
1. Pantothenate <=> D-4'-Phosphopantothenate. ATP + Pantothenate <=> ADP + D-4'-Phosphopantothenate (R03018, EC 2.7.1.33). Catalysed by type III pantothenate kinase: KAR29_04010.
2. D-4'-Phosphopantothenate <=> (R)-4'-Phosphopantothenoyl-L-cysteine. CTP + D-4'-Phosphopantothenate + L-Cysteine <=> CMP + Diphosphate + (R)-4'-Phosphopantothenoyl-L-cysteine (R04231, EC 6.3.2.5). Catalysed by phosphopantothenoylcysteine decarboxylase / phosphopantothenate---cysteine ligase: coaBC (KAR29_03200).
3. (R)-4'-Phosphopantothenoyl-L-cysteine <=> Pantetheine 4'-phosphate. (R)-4'-Phosphopantothenoyl-L-cysteine <=> Pantetheine 4'-phosphate + CO2 (R03269, EC 4.1.1.36). Catalysed by phosphopantothenoylcysteine decarboxylase / phosphopantothenate---cysteine ligase: coaBC.
4. Pantetheine 4'-phosphate <=> Dephospho-CoA. ATP + Pantetheine 4'-phosphate <=> Diphosphate + Dephospho-CoA (R03035, EC 2.7.7.3). Catalysed by pantetheine-phosphate adenylyltransferase: coaD (KAR29_03155).
5. Dephospho-CoA <=> CoA. ATP + Dephospho-CoA <=> ADP + CoA (R00130, EC 2.7.1.24). Catalysed by dephospho-CoA kinase: coaE (KAR29_03630).

## CMP-KDO biosynthesis, ribulose-5P => CMP-KDO (module M00063, complete in this genome)
1. D-Ribulose 5-phosphate <=> D-Arabinose 5-phosphate. D-Arabinose 5-phosphate <=> D-Ribulose 5-phosphate (R01530, EC 5.3.1.13). Catalysed by arabinose-5-phosphate isomerase: KAR29_09625.
2. D-Arabinose 5-phosphate <=> 3-Deoxy-D-manno-octulosonate 8-phosphate. 3-Deoxy-D-manno-octulosonate 8-phosphate + Orthophosphate <=> Phosphoenolpyruvate + D-Arabinose 5-phosphate + H2O (R03254, EC 2.5.1.55). Catalysed by 2-dehydro-3-deoxyphosphooctonate aldolase (KDO 8-P synthase): kdsA (KAR29_09630).
3. 3-Deoxy-D-manno-octulosonate 8-phosphate <=> 3-Deoxy-D-manno-octulosonate. 3-Deoxy-D-manno-octulosonate 8-phosphate + H2O <=> 3-Deoxy-D-manno-octulosonate + Orthophosphate (R03350, EC 3.1.3.45). Catalysed by 3-deoxy-D-manno-octulosonate 8-phosphate phosphatase (KDO 8-P phosphatase): KAR29_09670.
4. 3-Deoxy-D-manno-octulosonate <=> CMP-3-deoxy-D-manno-octulosonate. CTP + 3-Deoxy-D-manno-octulosonate <=> Diphosphate + CMP-3-deoxy-D-manno-octulosonate (R03351, EC 2.7.7.38). Catalysed by 3-deoxy-manno-octulosonate cytidylyltransferase (CMP-KDO synthetase): kdsB (KAR29_09635).

## Leucine biosynthesis, 2-oxoisovalerate => 2-oxoisocaproate (module M00432, complete in this genome)
1. 3-Methyl-2-oxobutanoic acid + Acetyl-CoA <=> alpha-Isopropylmalate. alpha-Isopropylmalate + CoA <=> Acetyl-CoA + 3-Methyl-2-oxobutanoic acid + H2O (R01213, EC 2.3.3.13). Catalysed by 2-isopropylmalate synthase: KAR29_00105.
2. alpha-Isopropylmalate => (2R,3S)-3-Isopropylmalate. alpha-Isopropylmalate <=> 2-Isopropylmaleate + H2O (R03968, EC 4.2.1.33). Catalysed by 3-isopropylmalate/(R)-2-methylmalate dehydratase large subunit: KAR29_04620, KAR29_05975; 3-isopropylmalate/(R)-2-methylmalate dehydratase small subunit: KAR29_04615, leuD (KAR29_05980), KAR29_05990. Then: (2R,3S)-3-Isopropylmalate <=> 2-Isopropylmaleate + H2O (R04001, EC 4.2.1.33). Catalysed by 3-isopropylmalate/(R)-2-methylmalate dehydratase large subunit: KAR29_04620, KAR29_05975; 3-isopropylmalate/(R)-2-methylmalate dehydratase small subunit: KAR29_04615, leuD, KAR29_05990.
3. (2R,3S)-3-Isopropylmalate <=> 4-Methyl-2-oxopentanoate. (2R,3S)-3-Isopropylmalate + NAD+ <=> (2S)-2-Isopropyl-3-oxosuccinate + NADH + H+ (R04426, EC 1.1.1.85). Catalysed by 3-isopropylmalate dehydrogenase: KAR29_04610. Then: 4-Methyl-2-oxopentanoate + CO2 <=> (2S)-2-Isopropyl-3-oxosuccinate (R01652). Non-enzymatic.

## Glycogen biosynthesis, glucose-1P => glycogen/starch (module M00854, complete in this genome)
1. D-Glucose 1-phosphate <=> UDP-glucose. UTP + D-Glucose 1-phosphate <=> Diphosphate + UDP-glucose (R00289, EC 2.7.7.9). Catalysed by UTP--glucose-1-phosphate uridylyltransferase: galU (KAR29_07760).
2. UDP-glucose <=> Amylose. Reaction R00292. No gene is listed for this step.
3. From the substrate of step 1: D-Glucose 1-phosphate <=> ADP-glucose. ATP + D-Glucose 1-phosphate <=> Diphosphate + ADP-glucose (R00948, EC 2.7.7.27). Catalysed by glucose-1-phosphate adenylyltransferase: glgC (KAR29_09595).
4. ADP-glucose <=> Amylose. ADP-glucose + Amylose <=> ADP + Amylose (R02421, EC 2.4.1.21). Catalysed by starch synthase: glgA (KAR29_09590).
5. Amylose <=> Starch (R02110, EC 2.4.1.18). Catalysed by 1,4-alpha-glucan branching enzyme: glgB (KAR29_02860).

## Thiamine salvage pathway, HMP/HET => TMP (module M00899, complete in this genome)
1. 5-(2-Hydroxyethyl)-4-methylthiazole <=> 4-Methyl-5-(2-phosphooxyethyl)thiazole. ATP + 5-(2-Hydroxyethyl)-4-methylthiazole <=> ADP + 4-Methyl-5-(2-phosphooxyethyl)thiazole (R04448, EC 2.7.1.50). Catalysed by hydroxyethylthiazole kinase: KAR29_13175.
2. New starting compound: 4-Amino-5-hydroxymethyl-2-methylpyrimidine <=> 4-Amino-2-methyl-5-(phosphooxymethyl)pyrimidine. ATP + 4-Amino-5-hydroxymethyl-2-methylpyrimidine <=> ADP + 4-Amino-2-methyl-5-(phosphooxymethyl)pyrimidine (R03471, EC 2.7.1.49). Catalysed by hydroxymethylpyrimidine/phosphomethylpyrimidine kinase: thiD (KAR29_13180).
3. 4-Amino-2-methyl-5-(phosphooxymethyl)pyrimidine <=> 4-Amino-5-hydroxymethyl-2-methylpyrimidine diphosphate. ATP + 4-Amino-2-methyl-5-(phosphooxymethyl)pyrimidine <=> ADP + 4-Amino-5-hydroxymethyl-2-methylpyrimidine diphosphate (R04509, EC 2.7.4.7). Catalysed by hydroxymethylpyrimidine/phosphomethylpyrimidine kinase: thiD.
4. 4-Amino-5-hydroxymethyl-2-methylpyrimidine diphosphate + 4-Methyl-5-(2-phosphooxyethyl)thiazole <=> Thiamin monophosphate. 4-Amino-5-hydroxymethyl-2-methylpyrimidine diphosphate + 4-Methyl-5-(2-phosphooxyethyl)thiazole <=> Diphosphate + Thiamin monophosphate (R03223, EC 2.5.1.3). Catalysed by thiamine-phosphate pyrophosphorylase: thiE (KAR29_13170).

## UDP-GalNAcA biosynthesis, UDP-GlcNAc => UDP-GalNAcA (module M01036, complete in this genome)
1. UDP-N-acetyl-alpha-D-glucosamine <=> UDP-N-acetyl-2-amino-2-deoxy-D-glucuronate. UDP-N-acetyl-alpha-D-glucosamine + 2 NAD+ + H2O <=> UDP-N-acetyl-2-amino-2-deoxy-D-glucuronate + 2 NADH + 2 H+ (R00421, EC 1.1.1.136). Catalysed by UDP-N-acetyl-D-glucosamine/UDP-N-acetyl-D-galactosamine dehydrogenase: KAR29_11335.
2. UDP-N-acetyl-2-amino-2-deoxy-D-glucuronate <=> UDP-N-acetyl-D-galactosaminuronic acid (R08706, EC 5.1.3.45). Catalysed by UDP-N-acetylglucosamine/UDP-N-acetyl-alpha-D-glucosaminouronate 4-epimerase: KAR29_11505.
3. From the substrate of step 1: UDP-N-acetyl-alpha-D-glucosamine <=> UDP-N-acetyl-D-galactosamine (R00418, EC 5.1.3.7). Catalysed by UDP-N-acetylglucosamine/UDP-N-acetyl-alpha-D-glucosaminouronate 4-epimerase: KAR29_11505.
4. UDP-N-acetyl-D-galactosamine <=> UDP-N-acetyl-D-galactosaminuronic acid. UDP-N-acetyl-D-galactosamine + 2 NAD+ + H2O <=> UDP-N-acetyl-D-galactosaminuronic acid + 2 NADH + 2 H+ (R06894, EC 1.1.1.-). Catalysed by UDP-N-acetyl-D-glucosamine/UDP-N-acetyl-D-galactosamine dehydrogenase: KAR29_11335.

## Phosphatidylethanolamine (PE) biosynthesis, PA => PS => PE (module M00093, complete in this genome)
1. Phosphatidate <=> CDP-diacylglycerol. CTP + Phosphatidate <=> Diphosphate + CDP-diacylglycerol (R01799, EC 2.7.7.41). Catalysed by phosphatidate cytidylyltransferase: KAR29_06985.
2. CDP-diacylglycerol <=> Phosphatidylserine. CDP-diacylglycerol + L-Serine <=> CMP + Phosphatidylserine (R01800, EC 2.7.8.8). Catalysed by CDP-diacylglycerol---serine O-phosphatidyltransferase: pssA (KAR29_02130).
3. Phosphatidylserine <=> Phosphatidylethanolamine. Phosphatidylserine <=> Phosphatidylethanolamine + CO2 (R02055, EC 4.1.1.65). Catalysed by phosphatidylserine decarboxylase: KAR29_02125.

## Arginine biosynthesis, ornithine => arginine (module M00844, complete in this genome)
1. Carbamoyl phosphate + L-Ornithine <=> L-Citrulline. Carbamoyl phosphate + L-Ornithine <=> Orthophosphate + L-Citrulline (R01398, EC 2.1.3.3). Catalysed by ornithine carbamoyltransferase: KAR29_01285, argF (KAR29_06955).
2. L-Citrulline + L-Aspartate <=> N-(L-Arginino)succinate. ATP + L-Citrulline + L-Aspartate <=> AMP + Diphosphate + N-(L-Arginino)succinate (R01954, EC 6.3.4.5). Catalysed by argininosuccinate synthase: KAR29_03610.
3. N-(L-Arginino)succinate <=> L-Arginine + Fumarate. N-(L-Arginino)succinate <=> Fumarate + L-Arginine (R01086, EC 4.3.2.1). Catalysed by argininosuccinate lyase: argH (KAR29_09735).

## GDP-Man biosynthesis, Fru-6P => GDP-Man (module M01000, complete in this genome)
1. D-Fructose 6-phosphate <=> D-Mannose 6-phosphate. D-Mannose 6-phosphate <=> D-Fructose 6-phosphate (R00772, EC 5.3.1.8). Catalysed by mannose-1-phosphate guanylyltransferase / mannose-6-phosphate isomerase: KAR29_06085.
2. D-Mannose 6-phosphate <=> D-Mannose 1-phosphate (R01818, EC 5.4.2.8). Catalysed by phosphomannomutase / phosphoglucomutase: KAR29_11630.
3. D-Mannose 1-phosphate <=> GDP-mannose. GTP + D-Mannose 1-phosphate <=> Diphosphate + GDP-mannose (R00885, EC 2.7.7.13). Catalysed by mannose-1-phosphate guanylyltransferase / mannose-6-phosphate isomerase: KAR29_06085.

## Cysteine biosynthesis, serine => cysteine (module M00021, complete in this genome)
1. L-Serine <=> O-Acetyl-L-serine. L-Serine + Acetyl-CoA <=> O-Acetyl-L-serine + CoA (R00586, EC 2.3.1.30). Catalysed by serine O-acetyltransferase: cysE (KAR29_01845).
2. O-Acetyl-L-serine + Hydrogen sulfide <=> L-Cysteine. O-Acetyl-L-serine + Hydrogen sulfide <=> L-Cysteine + Acetate (R00897, EC 2.5.1.47). Catalysed by cysteine synthase: cysK (KAR29_01850).

## GDP-L-Fuc biosynthesis, GDP-Man => GDP-L-Fuc (module M01016, complete in this genome)
1. GDP-mannose <=> GDP-4-dehydro-6-deoxy-D-mannose. GDP-mannose <=> GDP-4-dehydro-6-deoxy-D-mannose + H2O (R00888, EC 4.2.1.47). Catalysed by GDPmannose 4,6-dehydratase: gmd (KAR29_06095).
2. GDP-4-dehydro-6-deoxy-D-mannose <=> GDP-L-fucose. GDP-L-fucose + NADP+ <=> GDP-4-dehydro-6-deoxy-D-mannose + NADPH + H+ (R05692, EC 1.1.1.271). Catalysed by GDP-L-fucose synthase: KAR29_06090.

## Cobalamin biosynthesis, anaerobic, uroporphyrinogen III => sirohydrochlorin => cobyrinate a,c-diamide (module M00924, partly present)
1. Uroporphyrinogen III <=> Precorrin 2. 2 S-Adenosyl-L-methionine + Uroporphyrinogen III <=> 2 S-Adenosyl-L-homocysteine + Precorrin 2 (R03194, EC 2.1.1.107). Catalysed by uroporphyrinogen III methyltransferase / synthase: cobA (KAR29_03500).
2. Precorrin 2 <=> Sirohydrochlorin. Reaction R03947. No gene is listed for this step.
3. Sirohydrochlorin <=> Cobalt-sirohydrochlorin. Sirohydrochlorin + Cobalt ion <=> Cobalt-sirohydrochlorin + 2 H+ (R05807, EC 4.99.1.3). Catalysed by sirohydrochlorin cobaltochelatase: KAR29_03420.
4. Cobalt-sirohydrochlorin <=> Cobalt-factor III. Cobalt-sirohydrochlorin + S-Adenosyl-L-methionine <=> Cobalt-factor III + S-Adenosyl-L-homocysteine (R05808, EC 2.1.1.151). Catalysed by precorrin-2/cobalt-factor-2 C20-methyltransferase: KAR29_03475.
5. Cobalt-factor III <=> Cobalt-precorrin 4. S-Adenosyl-L-methionine + Cobalt-factor III + Reduced acceptor <=> S-Adenosyl-L-homocysteine + Cobalt-precorrin 4 + Acceptor (R11580, EC 2.1.1.272). Catalysed by cobalt-precorrin 5A hydrolase / cobalt-factor III methyltransferase / precorrin-3B C17-methyltransferase: KAR29_03465.
6. Cobalt-precorrin 4 <=> Cobalt-precorrin 5A. Cobalt-precorrin 4 + S-Adenosyl-L-methionine <=> Cobalt-precorrin 5A + S-Adenosyl-L-homocysteine (R05810, EC 2.1.1.271). Catalysed by precorrin-4/cobalt-precorrin-4 C11-methyltransferase: cobM (KAR29_03460).
7. Cobalt-precorrin 5A <=> Cobalt-precorrin 5B. Cobalt-precorrin 5A + H2O <=> Cobalt-precorrin 5B + Acetaldehyde (R07772, EC 3.7.1.12). Catalysed by cobalt-precorrin 5A hydrolase / cobalt-factor III methyltransferase / precorrin-3B C17-methyltransferase: KAR29_03465.
8. Cobalt-precorrin 5B <=> Cobalt-precorrin 6. Cobalt-precorrin 5B + S-Adenosyl-L-methionine <=> Cobalt-precorrin 6 + S-Adenosyl-L-homocysteine (R07773, EC 2.1.1.195). Catalysed by cobalt-precorrin-5B (C1)-methyltransferase: cbiD (KAR29_03445).
9. Cobalt-precorrin 6 <=> Cobalt-dihydro-precorrin 6. Cobalt-precorrin 6 + NADH + H+ <=> Cobalt-dihydro-precorrin 6 + NAD+ (R05812, EC 1.3.1.106). Catalysed by precorrin-6A/cobalt-precorrin-6A reductase: cobK (KAR29_03470).
10. Cobalt-dihydro-precorrin 6 <=> Cobalt-precorrin 7. Cobalt-dihydro-precorrin 6 + S-Adenosyl-L-methionine <=> Cobalt-precorrin 7 + S-Adenosyl-L-homocysteine + CO2 (R07774, EC 2.1.1.196). Catalysed by cobalt-precorrin-6B (C15)-methyltransferase: cbiT (KAR29_03455).
